Reactions with no subsystem in Clostridium perfringens
Subsystem of 1502.338 (emmamglass/PATHGENN), a genome-scale metabolic model of Clostridium perfringens. It holds 85 reactions and 141 genes.
The model names genes by KEGG entries, such as cpf:CPF_1787. These are probably homologs, not this organism's own genes.

reaction | equation | compartment | EC | gene rule | PMID
Hydrogen Sulfide Nadp Oxidoreductase | H2S + 3 H2O + NADP ⇌ Sulfite + NADPH + 5 H+ | cytosol | - | cpf:CPF_1787 or cpe:CPE1439 or cpf:CPF_1788 or mhor:MSHOH_2028 or cpe:CPE1438 or cpe:CPE1538 or cpr:CPR_1427 or cbf:CLI_1048 or rpc:RPC_0660 | -
O3-Acetyl-L-serine acetate-lyase (adding hydrogen sulfide) | O-Acetyl-L-serine + H2S2O3 + trdrd ⇌ L-Cysteine + Acetate + H+ + Sulfite + trdox | cytosol | 2.5.1.47, 2.5.1.49 | bko:CKF48_03020 or aeq:AEQU_1955 or cpe:CPE1322 or pfla:Pflav_073950 or cpr:CPR_0166 | -
Citrate Oxaloacetate-Lyase (Forming Acetate From The Pro-S Carboxymethyl Group Of Citrate) | Citrate ⇌ Oxaloacetate + Acetate | cytosol | 4.1.3.6 | cpr:CPR_1163 or cpr:CPR_1164 or cpe:CPE1149 | -
Acetate:citrate-(pro-3S)-lyase(thiol-form) ligase (AMP-forming) | Citrate (pro-3S)-lyase (thiol form) + ATP + Acetate ⇌ Citrate (pro-3S)-lyase (acetyl form) + PPi + AMP + H+ | cytosol | 6.2.1.22 | cpe:CPE1146 | -
thiazole phosphate synthesis | ATP + L-Tyrosine + L-Cysteine + 1-deoxy-D-xylulose5-phosphate → 4-Hydroxy-benzylalcohol + H2O + CO2 + PPi + AMP + L-Alanine + 2 H+ + 4-Methyl-5--2-phosphoethyl-thiazole | cytosol | - | - | -
N-Acetylmuramoyl-Ala amidohydrolase | N-Acetylmuramoyl-Ala + H2O ⇌ N-Acetyl-D-muramoate + L-Alanine | cytosol | 3.5.1.28 | cpe:CPE1405 or lcu:PL11_004855 or cpr:CPR_0529 or aar:Acear_1587 or csep:CP523_05010 or aun:AWM73_00700 or bcy:Bcer98_3768 or bgy:BGLY_1353 or cno:NT01CX_2157 or cpe:CPE2353 or cbol:CGC65_22710 or bmyo:BG05_815 or cpr:CPR_A0003 or cbt:CLH_2946 or aur:HMPREF9243_1865 or hhw:NCTC503_01613 or roc:HF520_02550 or cpf:CPF_2676 or cpf:CPF_1753 | -
Protein biosynthesis | 0.5 L-Alanine + 0.25 L-Arginine + 0.5 L-Asparagine + 0.5 L-Aspartate + 0.05 L-Cysteine + 0.25 L-Glutamine + 0.5 L-Glutamate + 0.5 Glycine + 0.05 L-Histidine + 0.5 L-Isoleucine + 0.5 L-Leucine + 0.5 L-Lysine + 0.25 L-Methionine + 0.5 L-Phenylalanine + 0.25 L-Proline + 0.5 L-Serine + 0.5 L-Threonine + 0.05 L-Tryptophan + 0.25 L-Tyrosine + 0.5 L-Valine + H2O + 20 ATP → Protein biosynthesis + 20 ADP + 20 Phosphate | cytosol | - | - | -
Biomass Reaction | 0.4 Protein biosynthesis + 0.15 RNA transcription + 0.05 DNA replication + 0.05 Lipid + 0.2 Cell Wall polymer + 0.2 Cofactor Pool + 20 H2O + 20 ATP → Biomass + 20 ADP + 20 Phosphate | cytosol | - | - | -
4-hydroxy-benzyl-alcohol dehydrogenase | NAD + 4-Hydroxy-benzylalcohol → NADH + H+ + p-Hydroxybenzaldehyde | cytosol | - | - | -
precorrin-6Y C5,15-methyltransferase (decarboxylating) | 2 S-Adenosyl-L-methionine + Cobalt-precorrin 6B ⇌ Cobalt-precorrin 8 + CO2 + 2 S-Adenosyl-homocysteine + H+ | cytosol | 2.1.1.132 | cpf:CPF_1433 or plp:Ple7327_2211 or mbn:Mboo_1230 or cpf:CPF_1432 | -
[enzyme]-S-sulfanylcysteine:tRNA-uridine sulfurtransferase(ATP-hydrolysing) | ATP + tRNA uridine + C15812 ⇌ tRNA containing s2U + C15811 + PPi + AMP | cytosol | 2.8.1.4 | cpe:CPE2210 or cpf:CPF_2037 or rxy:Rxyl_1354 | -
Pled | 2 GTP ⇌ cdiGMP + 2 PPi + 2 H+ | cytosol | 2.7.7.65 | nap:C3L23_05350 or rbe:RBE_0973 or twi:Thewi_2388 or paco:AACT_1468 or nam:NAMH_1049 or caby:Cabys_1654 or kst:KSMBR1_1896 or mmaz:MmTuc01_3093 or din:Selin_2550 or ott:OTT_1084 or cpr:CPR_1758 or mthr:MSTHT_0740 or pht:BLM14_10260 or mbu:Mbur_2108 or hyo:NNO_1164 or gen:GM3709_169 or psuu:Psuf_074940 or wsu:WS0414 or amyt:AMYT_1413 or mbu:Mbur_1899 | -
Phosphodiesterase (Misleading) | H2O + cdiGMP ⇌ 5'-Phosphoguanylyl(3'->5')guanosine + H+ | cytosol | 3.1.4.52 | ecp:ECP_2965 or cama:F384_07100 or ksc:CD178_01337 or esc:Entcl_0775 | -
(FeFe)-hydrogenase | 2 H+ + 2 Reducedferredoxin ⇌ H2 + 2 Oxidizedferredoxin | cytosol | 1.12.7.2, 1.12.99.- | csep:CP523_07965 or ctc:CTC_02417 or cpe:CPE2346 | -
2-oxoglutarate synthase | CO2 + H+ + Succinyl-CoA + Reducedferredoxin ⇌ CoA + 2-Oxoglutarate + Oxidizedferredoxin | cytosol | 1.2.7.3 | dav:DESACE_05240 | -
Zeta Carotene Hydrogen Donor Oxygen Oxidoreductase | Neurosporene + H2 → zeta-Carotene | cytosol | - | metd:C0214_18850 or psor:RSJ16_17330 | -
Monocarboxylic acid amide amidohydrolase | Monocarboxylic acid amide + H2O ⇌ NH3 + Carboxylic acid | cytosol | 3.5.1.4 | lagg:B0E33_10030 | -
ATP:N-acetyl-D-glucosamine 1-phosphotransferase | ATP + N-Acetyl-beta-D-glucosamine ⇌ 2-acetamido-2-deoxy-1-O-phosphonato-alpha-D-glucopyranose + ADP + H+ | cytosol | 2.7.1.162 | labp:FJ695_01545 or mro:MROS_1678 | -
Atp:L-Selenomethione S-Adenosyltransferase | Selenomethionine + H2O + ATP ⇌ Se-Adenosylselenomethionine + Phosphate + PPi + H+ | cytosol | 2.5.1.6 | cpf:CPF_2435 | -
Se-Adenosylselenohomocysteine hydrolase | Se-Adenosylselenohomocysteine + H2O ⇌ Selenohomocysteine + Adenosine | cytosol | 3.3.1.1 | stl:stu0293 | -
CTP:tRNA cytidylyltransferase | CTP + tRNA with a 3' cytidine ⇌ tRNA with a 3' CC + PPi + H+ | cytosol | 2.7.7.72 | cni:Calni_0967 or cpf:CPF_0026 or dsy:DSY1429 or dai:Desaci_0447 | -
ATP:tRNA adenylyltransferase | tRNA with a 3' CC + ATP ⇌ tRNA with a 3' CCA end + PPi + H+ | cytosol | 2.7.7.72 | cni:Calni_0967 or cpf:CPF_0026 or dsy:DSY1429 or dai:Desaci_0447 | -
6-Phospho-Beta-D-Glucosyl-(1->4)-D-Glucose 6-Phosphoglucohydrolase | cellobiose 6-phoshate + H2O ⇌ beta-D-Glucose + beta-D-Glucose 6-phosphate | cytosol | 3.2.1.86 | cpf:CPF_2609 or erb:A4V01_01055 | -
Nitrite:(acceptor) oxidoreductase | 2 Cytochrome c3+ + H2O + Nitrite ⇌ 2 Cytochrome c2+ + Nitrate + 3 H+ | cytosol | 1.7.99.4 | cpf:CPF_2052 | -
Purine-Nucleoside:Phosphate Ribosyltransferase | Purine + Ribose 1-phosphate → Nebularine + Phosphate | cytosol | 2.4.2.1 | cpe:CPE1398 or cpf:CPF_2818 or cpf:CPF_0386 | -
ATP:adenylylsulfate 3'-phosphotransferase | Adenylylselenate + ATP ⇌ 3'-Phosphoadenylylselenate + ADP + H+ | cytosol | 2.7.1.25 | aol:S58_11700 or cfm:BJL90_12025 or ctyk:CTK_C12920 or nio:NITINOP_1277 or rpx:Rpdx1_0803 or ati:AL072_00180 or gak:X907_0578 or bja:bll1475 or ipo:Ilyop_2848 | -
Fructokinase | ATP + D-Fructose ⇌ ADP + H+ + D-fructose-6-phosphate | cytosol | 2.7.1.1, 2.7.1.4 | cpr:CPR_1510 | -
NADH:(quinone-acceptor) oxidoreductase | Vitamin K + NADH + H+ ⇌ Reduced Vitamin K + NAD | cytosol | 1.6.5.2 | dwd:DSCW_49790 or stq:Spith_0617 or hpr:PARA_19290 or dgi:Desgi_2643 | -
2-Propyn-1-al:NAD+ oxidoreductase | 2-Propyn-1-al + H2O + NAD ⇌ Propynoate + NADH + 2 H+ | cytosol | 1.2.1.3 | cpf:CPF_2610 | -
3alpha,7alpha-Dihydroxy-5beta-cholestan-26-al:NAD+ oxidoreductase | 3alpha,7alpha-Dihydroxy-5beta-cholestan-26-al + H2O + NAD ⇌ 3alpha,7alpha-Dihydroxy-5beta-cholestanate + NADH + 2 H+ | cytosol | 1.2.1.3 | cpf:CPF_2610 | -
GDP-mannose:D-Glc-beta-(1->4)-Glc-alpha-1-diphospho-ditrans,octacis-undecaprenol 3-alpha-mannosyltransferase | D-Glc-beta-(1->4)-Glc-alpha-1-diphospho-ditrans,octacis-undecaprenol + GDP-mannose ⇌ D-Man-alpha-(1->3)-D-Glc-beta-(1->4)-D-Glc-alpha-1-diphospho-ditrans,octacis-undecaprenol + GDP | cytosol | 2.4.1.252 | mmb:Mmol_1788 | -
3'(2'),5'-BISPHOSPHATE-NUCLEOTIDASE-RXN | Adenosine 3-5-bisphosphate + H2O → Phosphate + AMP | cytosol | 3.1.3.7 | kst:KSMBR1_2007 or cpf:CPF_1270 or dal:Dalk_2742 or taz:TREAZ_3335 or mana:MAMMFC1_02158 or cpr:CPR_1656 | -
UDP-glucose:ditrans,octacis-undecaprenyl-phosphate glucose phosphotransferase | (2Z,6Z,10Z,14Z,18Z,22Z,26Z,30Z,34E,38E)-3,7,11,15,19,23,27,31,35,39,43-undecamethyltetratetraconta-2,6,10,14,18,22,26,30,34,38,42-undecaen-1-yl phosphate + UDP-glucose ⇌ alpha-D-Glucopyranosyl-diphospho-ditrans,octacis-undecaprenol + UMP | cytosol | 2.7.8.31 | bbt:BBta_1068 or bic:LMTR13_09660 | -
3-Methyl-2-Oxobutanoate:Lipoamide Oxidoreductase(Decarboxylating And Acceptor-2-Methylpropanoylating) | Lipoamide + H+ + 3-Methyl-2-oxobutanoate → S-(2-Methylpropionyl)-dihydrolipoamide + CO2 | cytosol | 1.2.4.4 | vbs:EGM51_15505 | -
2-oxoisovalerate dehydrogenase, putative / 3-methyl-2-oxobutanoate dehydrogenase, putative / branched-chain alpha-keto acid dehydrogenase E1 alpha subunit, putative | 2-Oxo-3-methylvalerate + H+ + Lipoamide ⇌ S-(2-Methylbutanoyl)-dihydrolipoamide + CO2 | cytosol | 1.2.4.4 | vbs:EGM51_15505 | -
tRNA-guanine:queuine tRNA-ribosyltransferase | Base Q + tRNA guanine ⇌ tRNA queuine + Guanine | cytosol | 2.4.2.29 | cpf:CPF_2201 or psf:PSE_3210 | -
dTDPglucose 4-epimerase | dTDPglucose ⇌ dTDP-galactose | cytosol | 5.1.3.2 | cpe:CPE0509 or cpr:CPR_0273 | -
Diphthine:ammonia ligase (ADP-forming) | Diphthine + ATP + NH3 ⇌ Diphthamide + ADP + Phosphate + H+ | cytosol | 6.3.1.14, 6.3.2.22 | tsg:HLK68_07670 or plut:EI981_03195 | -
Nicotinate Nucleotide Pyrophosphate Phosphoribosyltransferase Carboxylating | 3 Quinolinate + H+ + 5 PRPP → 6 PPi + 13 CO + 3 Nicotinate ribonucleotide | cytosol | - | cpf:CPF_0384 | -
Glycodeoxycholate amidohydrolase | Glycodeoxycholate + H2O ⇌ Deoxycholate + Glycine | cytosol | 3.5.1.24 | cpe:CPE0709 or cbf:CLI_2250 | -
Taurodeoxycholate amidohydrolase | Taurodeoxycholate + H2O ⇌ Taurine + Deoxycholate | cytosol | 3.5.1.24 | cpe:CPE0709 or cbf:CLI_2250 | -
Os03g0599800 protein | UDP-L-arabinofuranose ⇌ UDP-L-arabinose | cytosol | 5.4.99.30 | atm:ANT_29290 or cdy:F3K33_05760 or cpat:CLPA_c06590 | -
Acylphosphatase | H2O + 1,3-Bisphospho-D-glycerate → Phosphate + H+ + 3-Phosphoglycerate | cytosol | 3.6.1.7 | cpe:CPE1973 | -
UDP-N-acetyl-D-glucosamine:protein-O-beta-N-acetyl-D-glucosaminyl transferase | [Protein]-L-serine + UDP-N-acetylglucosamine ⇌ [Protein]-3-O-(N-acetyl-D-glucosaminyl)-L-serine + UDP | cytosol | 2.4.1.255 | dfs:HGD76_03640 | -
Methanol Hydrogen Peroxide Oxidoreductase | H2O2 + Methanol → 2 H2O + Formaldehyde | cytosol | 1.11.1.21, 1.11.1.6, 1.11.1.7 | rsa:RSal33209_0845 | -
R05659 | 2-Inosose → D-2,3-Diketo 4-deoxy-epi-inositol + H2O | cytosol | - | cpe:CPE0091 | -
Cyanoglycoside glucohydrolase | Cyanoglycoside + H2O ⇌ Cyanohydrin + D-Glucose | cytosol | 3.2.1.21 | now:GBF35_11770 | -
B-Galactosidase | Galactose + D-Glucose → LACT + H2O | cytosol | 3.2.1.108, 3.2.1.23 | alus:STSP2_02529 or cpf:CPF_0766 or vhl:BME96_15610 or paef:R50345_09845 or cpf:CPF_0826 | -
Melibiose Galactohydrolase (Glc-A) | H2O + Melibiose ⇌ Galactose + ALPHA-D-GLUCOSE | cytosol | - | cpf:CPF_0491 or gaa:HX109_09720 | -
Fatty Acid Biosynthesis (N-C18:0) | 16 NADPH + 15 H+ + Acetoacetyl-ACP + 7 Malonyl-acyl-carrierprotein- → Octadecanoyl-ACP + 8 H2O + 16 NADP + 7 CO2 + 7 ACP | cytosol | - | - | -
glycerol-3-phosphate acyltransferase (C18:0) | H+ + Glycerol-3-phosphate + Octadecanoyl-ACP → 1-octadecanoyl-sn-glycerol 3-phosphate + ACP | cytosol | 2.3.1.15 | - | -
1-octadecanoyl-sn-glycerol 3-phosphate O-acyltransferase (n-C18:0) | 1-octadecanoyl-sn-glycerol 3-phosphate + 2 H+ + Octadecanoyl-ACP → 1,2-dioctadecanoyl-sn-glycerol 3-phosphate + ACP | cytosol | 2.3.1.51 | - | -
CDP-diacylglycerol synthetase (n-C18:0) | 1,2-dioctadecanoyl-sn-glycerol 3-phosphate + CTP → PPi + H+ + CDP-1,2-dioctadecanoylglycerol | cytosol | 2.7.7.41 | - | -
Phosphatidylglycerol synthase (n-C18:0) | CDP-1,2-dioctadecanoylglycerol + Glycerol-3-phosphate → Phosphatidylglycerophosphate dioctadecanoyl + CMP | cytosol | 2.7.8.5 | - | -
phosphatidylglycerol phosphate phosphatase (n-C18:0) | H2O + Phosphatidylglycerophosphate dioctadecanoyl → Phosphate + H+ + Phosphatidylglycerol dioctadecanoyl | cytosol | 3.1.3.27 | - | -
Lipid composition | 0.005 Phosphatidylglycerophosphate ditetradecanoyl + 0.005 Phosphatidylglycerol dioctadecanoyl + 0.005 Diglucosyl-1,2 dipalmitoylglycerol + 0.005 Monoglucosyl-1,2 dipalmitoylglycerol + 0.005 Phosphatidylglycerophosphate dihexadecanoyl + 0.005 Diglucosyl-1,2 dimyristoylglycerol + 0.005 Monoglucosyl-1,2 dimyristoylglycerol → Lipid | cytosol | - | - | -
diaminopimelate dehydrogenase | NADPH + NH3 + 2 H+ + tetrahydrodipicolinate → NADP + meso-2,6-Diaminopimelate | cytosol | - | - | -
Dehydropeptidase Ii | H2O + 3 H+ + N-Acetyl-L-glutamate → L-Lactate + L-Threonine | cytosol | 3.5.1.14 | - | -
RXN-9771 | H2O + Iminoaspartate → NH3 + Oxaloacetate | cytosol | - | - | -
glycerol-3-phosphate acyltransferase (C14:0) | Glycerol-3-phosphate + Myristoyl-ACP → ACP + 1-tetradecanoyl-sn-glycerol 3-phosphate | cytosol | 2.3.1.15 | - | -
1-tetradecanoyl-sn-glycerol 3-phosphate O-acyltransferase (n-C14:0) | 1-tetradecanoyl-sn-glycerol 3-phosphate + H+ + Myristoyl-ACP → 1,2-ditetradecanoyl-sn-glycerol 3-phosphate + ACP | cytosol | 2.3.1.51 | - | -
Phosphatidate phosphatase (n-C14:0) | H2O + 1,2-ditetradecanoyl-sn-glycerol 3-phosphate → Phosphate + H+ + 1,2-Diacyl-sn-glycerol ditetradecanoyl | cytosol | 3.1.3.4 | - | -
myristoyl-UDP-glucosyltransferase (monoglucosyl) | 1,2-Diacyl-sn-glycerol ditetradecanoyl + UDP-glucose → Monoglucosyl-1,2 dimyristoylglycerol + UDP | cytosol | - | - | -
myristoyl-UDP-glucosyltransferase (diglucosyl) | UDP-glucose + Monoglucosyl-1,2 dimyristoylglycerol → Diglucosyl-1,2 dimyristoylglycerol + UDP | cytosol | - | - | -
CDP-diacylglycerol synthetase (n-C14:0) | CTP + 1,2-ditetradecanoyl-sn-glycerol 3-phosphate → CDP-1,2-ditetradecanoylglycerol + PPi + H+ | cytosol | 2.7.7.41 | - | -
Phosphatidylglycerol synthase (n-C14:0) | Glycerol-3-phosphate + CDP-1,2-ditetradecanoylglycerol → CMP + Phosphatidylglycerophosphate ditetradecanoyl | cytosol | 2.7.8.5 | - | -
rxn47401_c | GTP + H+ + dTMP → GDP + dTDP | cytosol | - | - | -
Dehydropeptidase Ii | H2O + H+ + N-Acetyl-L-glutamate → Pyruvate + L-Threonine | cytosol | 3.5.1.14 | - | -
RNA transcription | 0.5 CTP + 0.5 UTP + 2 ATP + 0.5 GTP + H2O → RNA transcription + 2 ADP + 2 Phosphate + PPi | cytosol | - | - | -
Glycerol-3-Phosphate: Acyl-Coa Acyltransferase (16:0) | H+ + Glycerol-3-phosphate + Palmitoyl-CoA → CoA + 1-hexadecanoyl-sn-glycerol 3-phosphate | cytosol | 2.3.1.15 | - | -
1-hexadecanoyl-sn-glycerol 3-phosphate O-acyltransferase (n-C16:0) | 1-hexadecanoyl-sn-glycerol 3-phosphate + H+ + Palmitoyl-ACP → 1,2-dihexadecanoyl-sn-glycerol 3-phosphate + ACP | cytosol | 2.3.1.51 | - | -
CDP-diacylglycerol synthetase (n-C16:0) | 1,2-dihexadecanoyl-sn-glycerol 3-phosphate + CTP → PPi + H+ + CDP-1,2-dihexadecanoylglycerol | cytosol | 2.7.7.41 | - | -
Phosphatidylglycerol synthase (n-C16:0) | CDP-1,2-dihexadecanoylglycerol + Glycerol-3-phosphate → Phosphatidylglycerophosphate dihexadecanoyl + CMP | cytosol | 2.7.8.5 | - | -
Phosphatidate phosphatase (n-C16:0) | H2O + 1,2-dihexadecanoyl-sn-glycerol 3-phosphate → 1,2-Diacyl-sn-glycerol dihexadecanoyl + Phosphate + H+ | cytosol | 3.1.3.4 | - | -
palmitoyl-UDP-glucosyltransferase (monoglucosyl) | UDP-glucose + 1,2-Diacyl-sn-glycerol dihexadecanoyl → UDP + Monoglucosyl-1,2 dipalmitoylglycerol | cytosol | - | - | -
palmitoyl-UDP-glucosyltransferase (diglucosyl) | UDP-glucose + Monoglucosyl-1,2 dipalmitoylglycerol → UDP + Diglucosyl-1,2 dipalmitoylglycerol | cytosol | - | - | -
Peptidoglycan synthesis | Undecaprenyl-diphospho-N-acetylmuramoyl-(N-acetylglucosamine)-L-alanyl-gamma-D-glutamyl-L-lysyl-D-alanyl-D-alanine + Undecaprenyl-diphospho-N-acetylmuramoyl--N-acetylglucosamine-L-ala-D-glu-meso-2-6-diaminopimeloyl-D-ala-D-ala + 4 ATP + H2O → generic peptidoglycan (mass) + Bactoprenyl diphosphate + 0.5 D-Alanine + 4 ADP + 4 Phosphate | cytosol | - | - | -
Gram positive cell wall biosynthesis | 0.05 Teichoic acid + 1.5 generic peptidoglycan (mass) → Cell Wall polymer | cytosol | - | - | -
rxn44864_c | L-Tyrosine → Phenol + Dehydroalanine | cytosol | - | - | -
DNA replication | dATP + 0.5 dCTP + TTP + 0.5 dGTP + 4 ATP + H2O → DNA replication + 4 ADP + 4 Phosphate + PPi | cytosol | - | - | -
Cofactor Pool | 0.005 BIOT + 0.005 PAN + 0.005 Pyridoxol + 0.005 Folate + 0.005 Nicotinamide + 0.005 ABEE + 0.005 Riboflavin + 0.005 Thiamin + 0.005 Co2+ + 0.005 Mn2+ + 0.005 Mg + 0.005 Na+ + 0.005 Ca2+ + 0.005 Fe2+ + 0.005 K+ + 0.005 Cl- + 0.005 Acetyl-CoA + 0.0005 CoA + 0.0005 FAD + 0.005 NAD + 0.005 NADH + 0.005 NADP + 0.005 NADPH + 0.005 ATP + 0.005 ADP + 0.5 Phosphate + 0.005 PPi + 0.005 GTP + 0.005 GDP → Cofactor Pool | cytosol | - | - | -
Teichoic acid biosynthesis | N-Acetyl-beta-D-mannosaminyl-1,4-N-acetyl-D- glucosaminyldiphosphoundecaprenol + CDPglycerol → CMP + Teichoic acid | cytosol | - | - | -
4-amino-2-methyl-5-phosphomethylpyrimidine synthetase | H2O + NAD + AIR → NADH + 2 Formate + 3 H+ + 4-Amino-5-phosphomethyl-2-methylpyrimidine | cytosol | - | - | -
Acetyl-Coa Carboxylase (Biotin-Dependent) | Carboxybiotin-carboxyl-carrier protein + Acetyl-CoA ⇌ Holo-[carboxylase] + Malonyl-CoA | cytosol | 6.4.1.2 | cpf:CPF_1331 or cpf:CPF_1332 | -
biotin carboxylase | ATP + H2CO3 + Holo-[carboxylase] ⇌ ADP + Phosphate + H+ + Carboxybiotin-carboxyl-carrier protein | cytosol | 6.3.4.14 | cpe:CPE1074 | -